iCN718 strain model 470.1405: Folate biosynthesis
Organism: Acinetobacter baumannii strain 470.1405
14 reactions and 13 genes.

1. GTP cyclohydrolase I, EC 3.5.4.16
   GTP C10H12N5O14P3 + H2O => 2-Amino-4-hydroxy-6-(erythro-1,2,3-trihydroxypropyl)dihydropteridine triphosphate + Formate + H+  (cytosol)
   Genes: ABAYE1113

2. 6-pyruvoyltetrahydropterin synthase, EC 4.2.3.12
   2-Amino-4-hydroxy-6-(erythro-1,2,3-trihydroxypropyl)dihydropteridine triphosphate => 6-Pyruvoyl-5,6,7,8-tetrahydropterin + Inorganic triphosphate  (cytosol)
   Genes: ABAYE2067

3. Alkaline phosphatase  Dihydroneopterin, EC 3.1.3.1
   2-Amino-4-hydroxy-6-(erythro-1,2,3-trihydroxypropyl)dihydropteridine triphosphate + 3 H2O <=> Dihydroneopterin + 2 H+ + 3 Phosphate  (cytosol)
   Genes: ABAYE0811

4. Dihydroneopterin aldolase
   Dihydroneopterin <=> 2 Amino 4 hydroxy 6 hydroxymethyl 7 8 dihydropteridine C7H9N5O2 + Glycolaldehyde  (cytosol)
   Genes: ABAYE1417

5. 2-amino-4-hydroxy-6-hydroxymethyldihydropteridine diphosphokinase
   2 Amino 4 hydroxy 6 hydroxymethyl 7 8 dihydropteridine C7H9N5O2 + ATP C10H12N5O13P3 => 2 Amino 4 hydroxy 6 hydroxymethyl 7 8 dihydropteridine diphosphate C7H8N5O8P2 + AMP C10H12N5O7P + H+  (cytosol)
   Genes: ABAYE1418 or ABAYE3176

6. DHPSSS
   2 Amino 4 hydroxy 6 hydroxymethyl 7 8 dihydropteridine diphosphate C7H8N5O8P2 + 4-Aminobenzoate => Dihydropteroate  (cytosol)
   Genes: ABAYE0807

7. Dihydrofolate synthase, EC 6.3.2.12, 6.3.2.17
   ATP C10H12N5O13P3 + Dihydropteroate + L-Glutamate => ADP C10H12N5O10P2 + 7,8-Dihydrofolate + H+ + Phosphate  (cytosol)
   Genes: ABAYE0615

8. Dihydropteroate synthase
   2 Amino 4 hydroxy 6 hydroxymethyl 7 8 dihydropteridine C7H9N5O2 + 4-Aminobenzoate => Dihydropteroate + H2O  (cytosol)
   Genes: ABAYE0807

9. Dihydroneopterin monophosphate dephosphorylase, EC 3.6.1, 3.6.1.-
   Dihydroneopterin monophosphate + H2O => Dihydroneopterin + Phosphate  (cytosol)
   Genes: ABAYE3429

10. 4-amino-4-deoxychorismate synthase, EC 2.6.1.85
   Chorismate + L-Glutamine => 4-amino-4-deoxychorismate + L-Glutamate  (cytosol)
   Genes: ABAYE0931

11. 4-aminobenzoate synthase, EC 4.1.3.38
   4-amino-4-deoxychorismate => 4-Aminobenzoate + H+ + Pyruvate  (cytosol)
   Genes: ABAYE3129

12. Dihydrofolate:NAD+ oxidoreductase, EC 1.5.1.3
   Folate + H+ + Nicotinamide adenine dinucleotide - reduced => 7,8-Dihydrofolate + Nicotinamide adenine dinucleotide  (cytosol)
   Genes: ABAYE3315 or ABAYE3644

13. 5,6,7,8-Tetrahydrofolate:NAD+ oxidoreductase, EC 1.5.1.3
   Folate + 2 H+ + 2 Nicotinamide adenine dinucleotide - reduced => 2 Nicotinamide adenine dinucleotide + 5,6,7,8-Tetrahydrofolate  (cytosol)
   Genes: ABAYE3315 or ABAYE3644

14. 5,6,7,8-Tetrahydrofolate:NADP+ oxidoreductase, EC 1.5.1.3
   Folate + 2 H+ + 2 Nicotinamide adenine dinucleotide phosphate - reduced => 2 Nicotinamide adenine dinucleotide phosphate + 5,6,7,8-Tetrahydrofolate  (cytosol)
   Genes: ABAYE3315 or ABAYE3644

Genes: ABAYE1113, ABAYE3429, ABAYE1417, ABAYE1418, ABAYE3176, ABAYE3129, ABAYE0931, ABAYE0807, ABAYE0615, ABAYE3315, ABAYE3644, ABAYE2067, ABAYE0811